Inositol phosphate metabolism in Salinispora tropica (strain ATCC BAA-916 / DSM 44818 / CNB-440)
Subsystem of Path2Models BMID000000141604, a genome-scale metabolic model of Salinispora tropica (strain ATCC BAA-916 / DSM 44818 / CNB-440). It holds 10 reactions and 17 genes.
The model assigns no subsystems; reactions are grouped by the KEGG pathway of their KEGG reaction, so a group may be only a fragment of its pathway. Arrows are two-way because the pipeline did not curate directions.

1. D-glyceraldehyde-3-phosphate aldose-ketose-isomerase, EC 5.3.1.1
   glycerone phosphate <-> D-glyceraldehyde 3-phosphate  (intracellular)
   Genes: tpiA [Strop_3096] or MetaCyc_GI49_3131_MONOMER
   KEGG R01015

2. 1D-myo-inositol-3-phosphate lyase (isomerizing), EC 5.5.1.4
   beta-D-glucose 6-phosphate(2-) <-> 1D-myo-inositol 3-phosphate(2-)  (intracellular)
   Genes: STROP_RS23035 [Strop_4563] or MetaCyc_GI49_4624_MONOMER
   KEGG R07324

3. 1D-myo-Inositol 3-phosphate phosphohydrolase, EC 3.1.3.25
   H2O + 1D-myo-inositol 3-phosphate(2-) <-> myo-inositol + phosphate  (intracellular)
   Genes: STROP_RS07420 [Strop_1476] or STROP_RS22155 [Strop_4390] or MetaCyc_GI49_378_MONOMER or MetaCyc_GI49_806_MONOMER or MetaCyc_GI49_4447_MONOMER
   KEGG R01187

4. myo-Inositol:NAD+ 2-oxidoreductase, EC 1.1.1.18
   H(+) + NADH(2-) + 2,4,6/3,5-pentahydroxycyclohexanone <-> myo-inositol + NAD(+)  (intracellular)
   Genes: STROP_RS11790 [Strop_2344]
   KEGG R01183

5. 1D-myo-Inositol 4-phosphate phosphohydrolase, EC 3.1.3.25
   H2O + 1D-myo-inositol 4-phosphate(2-) <-> myo-inositol + phosphate  (intracellular)
   Genes: STROP_RS07420 [Strop_1476] or STROP_RS22155 [Strop_4390]
   KEGG R01186

6. 1D-myo-Inositol 1-phosphate phosphohydrolase, EC 3.1.3.25
   H2O + 1D-myo-inositol 1-phosphate(2-) <-> myo-inositol + phosphate  (intracellular)
   Genes: STROP_RS07420 [Strop_1476] or STROP_RS22155 [Strop_4390] or MetaCyc_GI49_378_MONOMER or MetaCyc_GI49_806_MONOMER or MetaCyc_GI49_4447_MONOMER or MetaCyc_GI49_1500_MONOMER
   KEGG R01185

7. 3-Oxopropanoate:NAD+ oxidoreductase (decarboxylating, CoA-acetylating), EC 1.2.1.-, 1.2.1.18, 1.2.1.27
   CoA + 3-oxopropanoate + NAD(+) <-> NADH(2-) + CO(2) + acetyl-CoA(4-)  (intracellular)
   Genes: STROP_RS14985 [Strop_2992] or MetaCyc_GI49_3027_MONOMER
   KEGG R00705

8. 3-Oxopropanoate:NADP+ oxidoreductase (decarboxylating, CoA-acetylating), EC 1.2.1.-, 1.2.1.18
   CO(2) + acetyl-CoA(4-) + NADPH <-> CoA + 3-oxopropanoate + NADP(+)  (intracellular)
   Genes: STROP_RS14985 [Strop_2992]
   KEGG R00706

9. D-chiro-inositol:NAD+ oxidoreductase, EC 1.1.1.18, 1.1.1.n6
   H(+) + NADH(2-) + 2D-2,3,5/4,6-pentahydroxycyclohexanone <-> 1D-chiro-inositol + NAD(+)  (intracellular)
   Genes: STROP_RS11790 [Strop_2344]
   KEGG R09951

10. myo-inositol-hexakisphosphate 4-phosphohydrolase, EC 3.1.3.26, 3.1.3.62
   H2O + 1D-myo-inositol hexakisphosphate <-> 1D-myo-inositol 1,2,3,5,6-pentakisphosphate(10-) + phosphate  (intracellular)
   Genes: MetaCyc_GI49_2495_MONOMER or MetaCyc_GI49_2496_MONOMER or MetaCyc_GI49_3845_MONOMER or MetaCyc_GI49_3872_MONOMER
   KEGG R03372

Genes: tpiA, MetaCyc_GI49_3131_MONOMER, STROP_RS14985, MetaCyc_GI49_3027_MONOMER, STROP_RS07420, STROP_RS22155, MetaCyc_GI49_378_MONOMER, MetaCyc_GI49_806_MONOMER, MetaCyc_GI49_4447_MONOMER, STROP_RS23035, MetaCyc_GI49_4624_MONOMER, STROP_RS11790, MetaCyc_GI49_1500_MONOMER, MetaCyc_GI49_2495_MONOMER, MetaCyc_GI49_2496_MONOMER, MetaCyc_GI49_3845_MONOMER, MetaCyc_GI49_3872_MONOMER